blankName (saracardoso/Metabolic_Models): Bile acid biosynthesis (part 1 of 2)
Organism: Homo sapiens
230 reactions and 97 genes.

- cholesterol + H+ + NADPH + O2 => 7alpha-hydroxycholesterol + H2O + NADP+ in the endoplasmic reticulum. MAR01581 (EC 1.14.13.17), encoded by CYP7A1. PMID 1591235, 2106520, 7288293.
- 7alpha-hydroxycholesterol + NAD+ => 7alpha-hydroxycholest-4-en-3-one + H+ + NADH in the endoplasmic reticulum. MAR01584 (EC 1.1.1.181), encoded by HSD3B7.
- 7alpha-hydroxycholest-4-en-3-one + H+ + NADPH + O2 => 7alpha,12alpha-dihydroxycholest-4-en-3-one + H2O + NADP+ in the endoplasmic reticulum. MAR01589 (EC 1.14.13.95), encoded by CYP8B1. PMID 1591235, 6806291. Closed in the default model.
- 7alpha-hydroxycholest-4-en-3-one + H+ + NADH + O2 => 7alpha,12alpha-dihydroxycholest-4-en-3-one + H2O + NAD+ in the endoplasmic reticulum. MAR01590 (EC 1.14.13.95), encoded by CYP8B1. Closed in the default model.
- 25-hydroxycholesterol + NADP+ <=> 7alpha-hydroxycholest-4-en-3-one + H+ + NADPH in the endoplasmic reticulum. Cholest-5-Ene-3Beta, 7Alpha-Diol:NAD+ 3-Oxidoreductase Bile Acid Biosynthesis (EC 1.1.1.181), encoded by HSD3B7. PMID 12679481.
- 7alpha-hydroxycholesterol + NADP+ => 7alpha-hydroxycholest-4-en-3-one + H+ + NADPH in the endoplasmic reticulum. MAR01585 (EC 1.1.1.181), encoded by HSD3B7. PMID 12679481.
- 7alpha,12alpha-dihydroxycholest-4-en-3-one + H+ + NADPH => 7alpha,12alpha-dihydroxy-5beta-cholestan-3-one + NADP+ in the cytosol. MAR01595 (EC 1.3.1.3, 1.3.99.6), encoded by AKR1D1. PMID 7508385. Closed in the default model.
- 7alpha,12alpha-dihydroxy-5beta-cholestan-3-one + H+ + NADH => 5beta-cholestan-3alpha,7alpha,12alpha-triol + NAD+ in the cytosol. MAR01598 (EC 1.1.1.50), encoded by AKR1C4. PMID 1591235, 3459552. Closed in the default model.
- 5beta-cholestan-3alpha,7alpha,12alpha-triol + H+ + NADPH + O2 => 5beta-cholestane-3alpha,7alpha,12alpha,26-tetrol + H2O + NADP+ in the cytosol. MAR01604 (EC 1.14.13.15), encoded by CYP27A1. PMID 1591235, 271969, 4026854, 7077149. Closed in the default model.
- 5beta-cholestane-3alpha,7alpha,12alpha,26-tetrol + NAD+ => 3alpha,7alpha,12alpha-trihydroxy-5beta-cholestan-26-al + H+ + NADH in the cytosol. MAR01608 (EC 1.14.13.15), encoded by CYP27A1. PMID 1591235, 6338006. Closed in the default model.
- 3alpha,7alpha,12alpha-trihydroxy-5beta-cholestan-26-al + H2O + NAD+ => 3alpha,7alpha,12alpha-trihydroxy-5beta-cholestanate + 2 H+ + NADH in the cytosol. MAR01611 (EC 1.14.13.15), encoded by CYP27A1. PMID 1591235, 5723340, 5914340. Closed in the default model.
- 3alpha,7alpha,12alpha-trihydroxy-5beta-cholestanate + ATP + CoA => 25(R)THCA-CoA + AMP + PPi in the cytosol. MAR01627 (EC 6.2.1.7), encoded by SLC27A5 or SLC27A2. PMID 10479480, 10749848, 11980911.
- 3alpha,7alpha,12alpha-trihydroxy-5beta-cholestanate + 2 H+ + NADH => H2O + NAD+ + 3alpha,7alpha,12alpha-trihydroxy-5beta-cholestan-27-al in the cytosol. Aldehyde Dehydrogenase (NAD+) (EC 1.2.1.3), encoded by ALDH3A1 or ALDH9A1. PMID 1591235. Closed in the default model.
- H2O + NADP+ + 3alpha,7alpha,12alpha-trihydroxy-5beta-cholestan-27-al => 3alpha,7alpha,12alpha-trihydroxy-5beta-cholestanate + 2 H+ + NADPH in the cytosol. RE2626C, no gene assigned. PMID 9210654, 9660774. Closed in the default model.
- 3alpha,7alpha,12alpha-trihydroxy-5beta-cholestan-26-al + H+ + NADH => 5beta-cholestane-3alpha,7alpha,12alpha,27-tetraol + NAD+ in the cytosol. MAR01803 (EC 1.14.13.15), encoded by CYP27A1. PMID 9660774. Closed in the default model.
- 5beta-cholestane-3alpha,7alpha,12alpha,27-tetraol + H+ + NADPH + O2 => 5beta-cholestane-3alpha,7alpha,12alpha,27,27-pentaol + H2O + NADP+ in the cytosol. MAR01804 (EC 1.14.13.-), encoded by CYP2E1 or CYP27A1. PMID 9210654, 9660774. Closed in the default model.
- 5beta-cholestane-3alpha,7alpha,12alpha,27,27-pentaol => H2O + 3alpha,7alpha,12alpha-trihydroxy-5beta-cholestan-27-al in the cytosol. RE3252C, no gene assigned. PMID 9210654, 9660774. Closed in the default model.
- 5beta-cholestane-3alpha,7alpha,12alpha,26-tetrol + H+ + NADPH + O2 => 5beta-cholestane-3alpha,7alpha,12alpha,27,27-pentaol + H2O + NADP+ in the cytosol. RE3251C, no gene assigned. PMID 9210654, 9660774. Closed in the default model.
- 7alpha,12alpha-dihydroxy-5beta-cholestan-3-one + H+ + NADPH => 5beta-cholestan-3alpha,7alpha,12alpha-triol + NADP+ in the cytosol. MAR01599 (EC 1.1.1.50, 1.1.1.213), encoded by AKR1C2 or AKR1C1 or AKR1C3 or AKR1C4. PMID 1591235, 3459552. Closed in the default model.
- 5beta-cholestan-3alpha,7alpha,12alpha-triol + H+ + NADPH + O2 => 5beta-cholestane-3alpha,7alpha,12alpha,26-tetrol + H2O + NADP+ in the mitochondria. MAR01605 (EC 1.14.13.15), encoded by CYP27A1. PMID 1708392, 2019602, 9660774. Closed in the default model.
- 5beta-cholestane-3alpha,7alpha,12alpha,26-tetrol + NAD+ => 3alpha,7alpha,12alpha-trihydroxy-5beta-cholestan-26-al + H+ + NADH in the mitochondria. MAR01609 (EC 1.14.13.15), encoded by CYP27A1. Closed in the default model.
- 3alpha,7alpha,12alpha-trihydroxy-5beta-cholestan-26-al + NADH + O2 => 3alpha,7alpha,12alpha-trihydroxy-5beta-cholestanate + H2O + NAD+ in the mitochondria. MAR01613 (EC 1.14.13.15), encoded by CYP27A1. Closed in the default model.
- 3alpha,7alpha,12alpha-trihydroxy-5beta-cholestan-27-al + H2O + NADP+ <=> 3alpha,7alpha,12alpha-trihydroxy-5beta-cholestanate + 2 H+ + NADPH in the mitochondria. RE2626M, encoded by CYP27A1. PMID 9210654, 9660774.
- 3alpha,7alpha,12alpha-trihydroxy-5beta-cholestanate + 2 H+ + NADH => 3alpha,7alpha,12alpha-trihydroxy-5beta-cholestan-27-al + H2O + NAD+ in the mitochondria. Aldehyde Dehydrogenase (NAD+) (EC 1.2.1.3), encoded by ALDH2 or ALDH1B1 or ALDH7A1. PMID 1591235. Closed in the default model.
- 3alpha,7alpha,12alpha-trihydroxy-5beta-cholestan-27-al + H+ + NADH <=> 5beta-cholestane-3alpha,7alpha,12alpha,27-tetraol + NAD+ in the mitochondria. MAR01806 (EC 1.14.13.15), encoded by CYP27A1. PMID 9660774.
- 5beta-cholestan-3alpha,7alpha,12alpha-triol + H+ + NADPH + O2 <=> 5beta-cholestane-3alpha,7alpha,12alpha,27-tetraol + H2O + NADP+ in the mitochondria. MAR01802 (EC 1.14.13.-), encoded by CYP2E1 or CYP27A1. PMID 9660774, 9660774, 9210654.
- 5beta-cholestane-3alpha,7alpha,12alpha,27-tetraol + H+ + NADPH + O2 => 5beta-cholestane-3alpha,7alpha,12alpha,27,27-pentaol + H2O + NADP+ in the mitochondria. MAR01805 (EC 1.14.13.-), encoded by CYP2E1 or CYP27A1. PMID 9210654, 9660774. Closed in the default model.
- 3alpha,7alpha,12alpha-trihydroxy-5beta-cholestan-27-al + H2O => 5beta-cholestane-3alpha,7alpha,12alpha,27,27-pentaol in the mitochondria. MAR01807 (EC 1.14.13.15), encoded by CYP27A1. PMID 9210654, 9660774. Closed in the default model.
- 3alpha,7alpha,12alpha-trihydroxy-5beta-cholestan-26-al + NADPH + O2 => 3alpha,7alpha,12alpha-trihydroxy-5beta-cholestanate + H2O + NADP+ in the mitochondria. MAR01614 (EC 1.14.13.15), encoded by CYP27A1. PMID 1708392, 9660774. Closed in the default model.
- 5beta-cholestane-3alpha,7alpha,12alpha,26-tetrol + NADP+ => 3alpha,7alpha,12alpha-trihydroxy-5beta-cholestan-26-al + H+ + NADPH in the mitochondria. MAR01610 (EC 1.14.13.15), encoded by CYP27A1. PMID 1708392, 9660774. Closed in the default model.
- 5beta-cholestane-3alpha,7alpha,12alpha,26-tetrol + NAD+ => 3alpha,7alpha,12alpha-trihydroxy-5beta-cholestan-27-al + H+ + NADH in the mitochondria. RE2625M (EC 1.14.13.67), encoded by CYP27A1. PMID 9660774. Closed in the default model.
- 5beta-cholestane-3alpha,7alpha,12alpha,26-tetrol + H+ + NADPH + O2 => 5beta-cholestane-3alpha,7alpha,12alpha,27,27-pentaol + H2O + NADP+ in the mitochondria. RE3251M, encoded by CYP27A1. PMID 9210654, 9660774. Closed in the default model.
- 3alpha,7alpha,12alpha-trihydroxy-5beta-cholestanate + ATP + CoA => 25(R)THCA-CoA + AMP + PPi in the endoplasmic reticulum. MAR01624 (EC 6.2.1.7), encoded by SLC27A5 or SLC27A2. PMID 10198260, 3183523, 8301225.
- 3alpha,7alpha,12alpha-trihydroxy-5beta-cholestanate + ATP + CoA => 25(R)THCA-CoA + AMP + PPi in the peroxisome. MAR01625 (EC 6.2.1.7), encoded by SLC27A5 or SLC27A2.
- 25(R)THCA-CoA => 25(S)THCA-CoA in the peroxisome. MAR01632 (EC 5.1.99.4), encoded by AMACR. PMID 11864182, 11060344, 10709654, 11060344, 11060344.
- 25(S)THCA-CoA + FADH2 + O2 => 3alpha,7alpha,12alpha-trihydroxy-5beta-cholest-24-enoyl-CoA + FAD + 2 H2O in the peroxisome. MAR01638 (EC 1.3.3.6, 1.17.99.-), encoded by ACOX3 or ACOX1.
- 3alpha,7alpha,12alpha-trihydroxy-5beta-cholest-24-enoyl-CoA + H2O => (24R,25R)3alpha,7alpha,12alpha,24-tetrahydroxy-5beta-cholestanoyl-CoA in the peroxisome. MAR01642 (EC 4.2.1.107), encoded by ACAA1 and EHHADH and HSD17B4. PMID 8902629.
- (24R,25R)3alpha,7alpha,12alpha,24-tetrahydroxy-5beta-cholestanoyl-CoA + NAD+ => 3alpha,7alpha,12alpha-trihydroxy-5beta-24-oxocholestanoyl-CoA + H+ + NADH in the peroxisome. MAR01646 (EC 1.1.1.35, 1.1.1.211), encoded by ACAA1 and EHHADH and HSD17B4. PMID 11330072.
- 3alpha,7alpha,12alpha-trihydroxy-5beta-24-oxocholestanoyl-CoA + CoA => choloyl-CoA + propanoyl-CoA in the peroxisome. MAR01652 (EC 2.3.1.176, 2.3.1.16), encoded by ACAA1 or SCP2 or MYO5B. PMID 1121274, 11356164, 6378901.
- choloyl-CoA + H2O => cholate + CoA + H+ in the peroxisome. MAR01663 (EC 3.1.2.27), encoded by ACOT8. PMID 11454857, 10944470, 10817395, 11673457.
- choloyl-CoA + taurine => CoA + taurocholate in the peroxisome. MAR01667 (EC 2.3.1.65), encoded by BAAT. PMID 10884298, 12239217, 12543708, 15026425, 3741411, 6884990.
- choloyl-CoA + glycine => CoA + glycocholate in the peroxisome. Bile Acid Coenzyme A: Amino Acid N-Acyltransferase (EC 2.3.1.65), encoded by BAAT. Closed in the default model.
- 3alpha,7alpha,12alpha-trihydroxy-5beta-cholest-24-enoyl-CoA + H+ + NADPH + O2 => 3alpha,7alpha,12alpha-trihydroxy-5beta-24-oxocholestanoyl-CoA + H2O + NADP+ in the peroxisome. Hydroxysteroid (17-Beta) Dehydrogenase 4 (EC 3.10.1.1), encoded by HSD17B4. Closed in the default model.
- 25(S)THCA-CoA + O2 => 3alpha,7alpha,12alpha-trihydroxy-5beta-cholest-24-enoyl-CoA + H2O2 in the peroxisome. MAR01639 (EC 1.3.3.6, 1.17.99.-), encoded by ACOX3 or ACOX1. PMID 11356170, 8943006.
- 25(R)THCA-CoA => 25(S)THCA-CoA in the mitochondria. MAR01635 (EC 5.1.99.4), encoded by AMACR. PMID 11864182, 11060344, 10709654, 11060344, 11060344.
- 25(S)THCA-CoA + O2 => 3alpha,7alpha,12alpha-trihydroxy-5beta-cholest-24-enoyl-CoA + H2O2 in the mitochondria. MAR01637 (EC 1.3.3.6, 1.17.99.-), encoded by ACOX3 or ACOX1. PMID 10709654.
- 3alpha,7alpha,12alpha-trihydroxy-5beta-24-oxocholestanoyl-CoA + CoA => choloyl-CoA + propanoyl-CoA in the mitochondria. MAR01653 (EC 2.3.1.176, 2.3.1.16), encoded by ACAA1 or SCP2 or MYO5B. PMID 1121274, 11356164, 6378901.
- choloyl-CoA + H2O => cholate + CoA + H+ in the mitochondria. MAR01662 (EC 3.1.2.27), encoded by ACOT8. PMID 11454857, 10944470, 10817395, 11673457.
- H2O + propanoyl-CoA => CoA + H+ + propanoate in the mitochondria. MAR03799 (EC 3.1.2.2), encoded by ACOT7 or ACOT2 or BAAT or ACOT4 or ACOT1 or ACOT6. PMID 11013297, 11013297. Closed in the default model.
- ATP [cytosol] + choloyl-CoA [cytosol] + H2O [cytosol] => ADP [cytosol] + choloyl-CoA [peroxisome] + H+ [cytosol] + Pi [cytosol]. MAR01659, encoded by IDH3G or PDZD4 or ABCD1 or SLC6A8 or PNCK or DUSP9 or SSR4 or SRPK3 or BCAP31 or PLXNB3 or L1CAM. PMID 18619829. Closed in the default model.
- choloyl-CoA + H2O => cholate + CoA + H+ in the cytosol. MAR01660 (EC 3.1.2.27), encoded by ACOT8. PMID 10884298.
- cholate + H2O + NADP+ => 3alpha,12alpha-dihydroxy-5beta-cholanate + H+ + NADPH + O2 in the cytosol. MAR01830 (EC 1.14.13.17), encoded by CYP7A1. PMID 12393855, 11344576.
- 3alpha,12alpha-dihydroxy-5beta-cholanate + ATP + CoA <=> AMP + deoxycholoyl-CoA + PPi in the cytosol. MAR01832 (EC 6.2.1.7), encoded by SLC27A5 or SLC27A2. PMID 6639941.
- CoA + H+ + taurodeoxycholate <=> deoxycholoyl-CoA + taurine in the cytosol. MAR01835 (EC 2.3.1.65), encoded by BAAT. PMID 11980911, 11980911, 10884298.
- deoxycholoyl-CoA + glycine => CoA + glycodeoxycholate in the cytosol. MAR10069, no gene assigned. Closed in the default model.
- glycodeoxycholate + PAPS => H+ + PAP + Glycodeoxycholic acid 3-sulfate in the cytosol. Glycodeoxycholic acid sulfotransferase (EC 2.8.2.14), encoded by SULT2A1. PMID 16949895, 19131563, 25210150. Closed in the default model.
- PAPS + taurolithocholate <=> H+ + PAP + sulfotaurolithocholate in the cytosol. MAR01843 (EC 2.8.2.14), encoded by SULT2A1.
- choloyl-CoA + taurine => CoA + taurocholate in the cytosol. MAR01668 (EC 2.3.1.65), encoded by BAAT. PMID 10884298, 12239217, 12543708, 15026425, 3741411, 6884990. Closed in the default model.
- PAPS + taurocholate => H+ + PAP + Taurocholic acid 3-sulfate in the cytosol. Taurocholic acid sulfotransferase (EC 2.8.2.14), encoded by SULT2A1. PMID 16949895, 19131563, 25210150. Closed in the default model.
- chenodeoxycholoyl-CoA + taurine => CoA + taurochenodeoxycholate in the cytosol. MAR01723 (EC 2.3.1.65), encoded by BAAT. PMID 12810727, 6884990. Closed in the default model.
- NADPH + O2 + taurochenodeoxycholate => H2O + NADP+ + Taurohyocholic acid; N-(3alpha,6alpha,7alpha-Trihydroxy-5beta-cholan-24-oyl)taurine in the cytosol. Taurochenodeoxycholic acid 6alpha-hydroxylase (EC 1.14.13.97), encoded by CYP3A4. PMID 10216279, 17263554. Closed in the default model.
- PAPS + taurochenodeoxycholate => H+ + PAP + Taurochenodeoxycholic acid 3-sulfate in the cytosol. Taurochenodeoxycholic acid sulfotransferase (EC 2.8.2.14), encoded by SULT2A1. PMID 16949895, 19131563, 25210150. Closed in the default model.
- AMP + H+ + PPi + taurolithocholate <=> ATP + lithocholate + taurine in the cytosol. MAR01841 (EC 6.2.1.-, 2.3.1.65), encoded by BAAT. PMID 11980911, 11980911.
- 2 H+ + lithocholate + NADPH + O2 => H2O + hyodeoxycholate + NADP+ in the cytosol. MAR01838 (EC 1.14.13.97), encoded by CYP3A4. Closed in the default model.
- hyodeoxycholate + UDP-glucuronate => H+ + UDP + Hyodeoxycholic acid-24glucuronide, HDCA-24G in the cytosol. UDP-Glucuronosyltransferase (UGT) cytosolic (hyodeoxycholic acid) (EC 2.4.1.17), encoded by UGT2A3 or UGT2A1 or UGT1A3. PMID 10529008, 8244999, 21995321, 23756265. Closed in the default model.
- hyodeoxycholate + UDP-glucuronate => H+ + UDP + Hyodeoxycholic acid-6glucuronide, HDCA-6G in the cytosol. UDP-Glucuronosyltransferase (UGT) cytosolic (hyodeoxycholic acid) (EC 2.4.1.17), encoded by UGT2A3 or UGT2B4 or UGT2B7 or UGT2A1. PMID 10529008, 8244999, 23756265. Closed in the default model.
- ATP + CoA + hyodeoxycholate => AMP + H+ + PPi + hyodeoxycholoyl-CoA in the cytosol. MAR10121 (EC 6.2.1.7), no gene assigned. Closed in the default model.
- H2O + hyodeoxycholoyl-CoA => CoA + hyodeoxycholate in the cytosol. MAR10122, no gene assigned. Closed in the default model.
- taurine + hyodeoxycholoyl-CoA => CoA + H+ + tauro-hyodeoxycholic acid in the cytosol. MAR10123, no gene assigned. Closed in the default model.
- glycine + hyodeoxycholoyl-CoA => CoA + H+ + glycohyodeoxycholic acid in the cytosol. MAR10124, no gene assigned. Closed in the default model.
- H+ + lithocholate + NADPH + O2 => 3alpha,12alpha-dihydroxy-5beta-cholanate + H2O + NADP+ in the cytosol. MAR01839 (EC 1.14.13.95), encoded by CYP8B1. PMID 11980911. Closed in the default model.
- 3alpha,12alpha-dihydroxy-5beta-cholanate + glycine + H+ => glycodeoxycholate + H2O in the cytosol. MAR01834 (EC 3.5.1.24), no gene assigned. Closed in the default model.
- 3alpha,12alpha-dihydroxy-5beta-cholanate + H+ + NADPH + O2 => 2 H2O + NADP+ + 3-dehydro-Deoxycholate in the cytosol. 3-dehydro-deoxycholic acid formation (EC 1.14.13.97), encoded by CYP3A4. PMID 15708356, 17263554. Closed in the default model.
- 3alpha,12alpha-dihydroxy-5beta-cholanate + UDP-glucuronate => UDP + Deoxycholic acid-24glucuronide, CDA-24G in the cytosol. UDP-Glucuronosyltransferase (UGT) cytosolic (deoxycholic acid) (EC 2.4.1.17), encoded by UGT2B7 or UGT2A1. PMID 23756265, 21995321. Closed in the default model.
- 3alpha,12alpha-dihydroxy-5beta-cholanate + UDP-glucuronate => UDP + Deoxycholic acid-3glucuronide, CDA-3G in the cytosol. UDP-Glucuronosyltransferase (UGT) cytosolic (deoxycholic acid) (EC 2.4.1.17), encoded by UGT2B7 or UGT2A1. PMID 23756265, 21995321. Closed in the default model.
- 3alpha,12alpha-dihydroxy-5beta-cholanate + PAPS => H+ + PAP + Deoxycholic acid 3-sulfate in the cytosol. Deoxycholic acid sulfotransferase (EC 2.8.2.14), encoded by SULT2A1. PMID 16949895, 19131563, 25210150. Closed in the default model.
- AMP + glycolithocholate + H+ + PPi <=> ATP + glycine + lithocholate in the cytosol. MAR01844 (EC 6.2.1.-, 2.3.1.65), encoded by BAAT. PMID 11980911, 11980911.
- choloyl-CoA + glycine => CoA + glycocholate in the cytosol. MAR01670 (EC 2.3.1.65), encoded by BAAT. PMID 10884298, 12239217, 12543708, 15026425, 3741411, 6884990.
- glycocholate + PAPS => H+ + PAP + Glycocholic acid 3-sulfate in the cytosol. Glycocholic acid sulfotransferase (EC 2.8.2.14), encoded by SULT2A1. PMID 16949895, 19131563, 25210150. Closed in the default model.
- chenodeoxycholoyl-CoA + glycine => CoA + glycochenodeoxycholate in the cytosol. MAR01722 (EC 2.3.1.65), encoded by BAAT. PMID 12810727, 6884990. Closed in the default model.
- glycochenodeoxycholate + PAPS => H+ + PAP + Glycochenodeoxycholic acid 3-sulfate in the cytosol. Glycochenodeoxycholic acid sulfotransferase (EC 2.8.2.14), encoded by SULT2A1. PMID 16949895, 19131563, 25210150. Closed in the default model.
- glycine + Ursodeoxycholyl Coenzyme A => CoA + glycoursodeoxycholate in the cytosol. Formation of Glycoursodeoxycholate, encoded by BAAT. PMID 11344576, 6631218. Closed in the default model.
- ATP [cytosol] + glycoursodeoxycholate [cytosol] + H2O [cytosol] => ADP [cytosol] + glycoursodeoxycholate [extracellular] + H+ [cytosol] + Pi [cytosol]. Transport of Bile Acid, Glycoursodeoxycholate, Active Transport, encoded by ABCB11 or ABCC3 or ABCC11. PMID 19498215. Closed in the default model.
- glycoursodeoxycholate + PAPS => H+ + PAP + Glycoursodeoxycholic acid 3-sulfate in the cytosol. Glycoursodeoxycholic acid sulfotransferase (EC 2.8.2.14), encoded by SULT2A1. PMID 16949895, 19131563, 25210150. Closed in the default model.
- glycine + hyocholoyl-CoA => CoA + H+ + glycohyocholic acid in the cytosol. MAR10108, no gene assigned. PMID 12810727, 6884990. Closed in the default model.
- glycine + dehydrocholoyl-CoA => CoA + H+ + glycodehydrocholic acid in the cytosol. MAR10114, no gene assigned. PMID 12810727, 6884990. Closed in the default model.
- glycine + ursodeoxycholoyl-CoA => CoA + glycoursodeoxycholate in the cytosol. MAR10131, no gene assigned.
- H+ + lithocholate + NADPH + O2 => 2 H2O + NADP+ + 3-dehydro-Lithocholate in the cytosol. 3-dehydro-lithocholic acid formation (EC 1.14.13.97), encoded by CYP3A4. PMID 15708356, 17263554. Closed in the default model.
- lithocholate + UDP-glucuronate => UDP + Lithocholic acid-24glucuronide, CDCA-24G in the cytosol. UDP-Glucuronosyltransferase (UGT) cytosolic (lithocholic acid) (EC 2.4.1.17), encoded by UGT2A3 or UGT2B7 or UGT2A1 or UGT1A3. PMID 17058234, 23756265, 25210150. Closed in the default model.
- lithocholate + UDP-glucuronate => UDP + Lithocholic acid-3glucuronide, CDCA-3G in the cytosol. UDP-Glucuronosyltransferase (UGT) cytosolic (lithocholic acid) (EC 2.4.1.17), encoded by UGT2A3 or UGT2B7 or UGT2A1. PMID 17058234, 23756265, 25210150, 16749861, 10529008, 21995321. Closed in the default model.
- lithocholate + PAPS => H+ + PAP + Lithocholic acid 3-sulfate in the cytosol. Lithocholic acid sulfotransferase (EC 2.8.2.14), encoded by SULT2A1. PMID 16949895, 19131563, 25210150. Closed in the default model.
- taurine + Ursodeoxycholyl Coenzyme A => CoA + tauroursodeoxycholate in the cytosol. Formation of Tauroursodeoxycholate, encoded by BAAT. PMID 11344576, 6631218. Closed in the default model.
- ATP [cytosol] + H2O [cytosol] + tauroursodeoxycholate [cytosol] => ADP [cytosol] + H+ [cytosol] + Pi [cytosol] + tauroursodeoxycholate [extracellular]. Transport of Bile Acid, Tauroursodeoxycholate, Active Transport, encoded by ABCB11 or ABCC3 or ABCC11. PMID 19498215. Closed in the default model.
- PAPS + tauroursodeoxycholate => H+ + PAP + Tauroursodeoxycholic acid 3-sulfate in the cytosol. Tauroursodeoxycholic acid sulfotransferase (EC 2.8.2.14), encoded by SULT2A1. PMID 16949895, 19131563, 25210150. Closed in the default model.
- taurine + omega-muricholoyl-CoA => CoA + H+ + tauro-omega-muricholic acid in the cytosol. MAR10099, no gene assigned. PMID 12810727, 6884990. Closed in the default model.
- taurine + hyocholoyl-CoA => CoA + H+ + taurohyocholic acid in the cytosol. MAR10107, no gene assigned. PMID 12810727, 6884990. Closed in the default model.
- taurine + dehydrocholoyl-CoA => CoA + H+ + taurodehydrocholic acid in the cytosol. MAR10113, no gene assigned. PMID 12810727, 6884990. Closed in the default model.
- taurine + ursodeoxycholoyl-CoA => CoA + tauroursodeoxycholate in the cytosol. MAR10130, no gene assigned.
- cholate + H+ + NADPH + O2 => 2 H2O + NADP+ + 3-Dehydrocholic acid; 3oxo-7alpha,12alpha-Dihydroxy-5beta-cholan-24-oic acid in the cytosol. 3-dehydrocholic acid formation (EC 1.14.13.97), encoded by CYP3A4. PMID 15708356, 17263554. Closed in the default model.
- cholate + UDP-glucuronate => UDP + Cholic acid-24glucuronide, CA-24G in the cytosol. UDP-Glucuronosyltransferase (UGT) cytosolic (cholic acid) (EC 2.4.1.17), encoded by UGT2A1. PMID 10529008, 8244999, 21995321, 23756265. Closed in the default model.
- cholate + PAPS => H+ + PAP + Cholic acid 3-sulfate in the cytosol. Cholic acid sulfotransferase (EC 2.8.2.14), encoded by SULT2A1. PMID 16949895, 19131563, 25210150. Closed in the default model.
- 7alpha-hydroxycholest-4-en-3-one + H+ + NADPH => 7alpha-hydroxy-5beta-cholestan-3-one + NADP+ in the cytosol. MAR01673 (EC 1.3.1.3, 1.3.99.6), encoded by AKR1D1. PMID 7508385.
- 7alpha-hydroxy-5beta-cholestan-3-one + H+ + NADPH => 5beta-cholestane-3alpha,7alpha-diol + NADP+ in the cytosol. MAR01676 (EC 1.1.1.213, 1.1.1.50), encoded by AKR1C2 or AKR1C1 or AKR1C3 or AKR1C4. PMID 1554355, 1591235, 3459552.
- 5beta-cholestane-3alpha,7alpha-diol + H+ + NADPH + O2 => 5beta-cholestane-3alpha,7alpha,26-triol + H2O + NADP+ in the cytosol. MAR01681 (EC 1.14.13.15), encoded by CYP27A1. PMID 1708392, 2019602, 9660774. Closed in the default model.
- 3alpha,7alpha-dihydroxy-5beta-cholestan-26-al + H+ + NADH <=> 5beta-cholestane-3alpha,7alpha,26-triol + NAD+ in the cytosol. MAR01684 (EC 1.1.1.1), encoded by ADHFE1 or ADH6 or ADH1A or ADH7 or ADH1B or ADH5 or ADH4 or ADH1C. PMID 5487878, 6338006, 6379302.
- 5beta-cholestane-3alpha,7alpha-diol + H+ + NADPH + O2 => H2O + NADP+ + 5beta-cholestane-3alpha,7alpha,27-triol in the cytosol. RE1826C (EC 1.1.1.1), no gene assigned. PMID 11454857. Closed in the default model.
- NAD+ + 5beta-cholestane-3alpha,7alpha,27-triol => 3alpha,7alpha-dihydroxy-5beta-cholestan-26-al + H+ + NADH in the cytosol. RE1804C (EC 1.5.3.11), no gene assigned. PMID 9660774. Closed in the default model.
- 3alpha,7alpha-dihydroxy-5beta-cholestan-26-al + H2O + NAD+ => 3alpha,7alpha-dihydroxy-5beta-cholestanate + 2 H+ + NADH in the cytosol. MAR01692 (EC 1.2.1.3), encoded by ALDH3A2 or ALDH2 or ALDH1B1 or ALDH9A1 or ALDH7A1. PMID 11182138, 8155713, 9538213. Closed in the default model.
- 3alpha,7alpha-dihydroxy-5beta-cholestanate + ATP + CoA => 25(R)DHCA-CoA + AMP + PPi in the cytosol. MAR01697 (EC 6.2.1.28, 6.2.1.7), encoded by SLC27A5 or SLC27A2. PMID 10479480, 10749848, 11980911.
- 25(R)DHCA-CoA + CoA + O2 => chenodeoxycholoyl-CoA + H2O + propanoyl-CoA in the cytosol. Propionyl Coenzyme A C2-Trimethyltridecanoyltransferase (EC 2.3.1.154), no gene assigned. PMID 10706581. Closed in the default model.
- chenodeoxycholoyl-CoA + H2O => chenodiol + CoA + H+ in the cytosol. MAR01718 (EC 3.1.2.2), encoded by ACOT7 or ACOT2 or BAAT or ACOT4 or ACOT1 or ACOT6. PMID 11673457, 11454857, 10944470, 10817395. Closed in the default model.
- AMP + chenodeoxycholoyl-CoA + PPi <=> ATP + chenodiol + CoA in the cytosol. MAR01726 (EC 6.2.1.7), encoded by SLC27A5 or SLC27A2. PMID 10749848, 10884298, 15026425, 438652, 6173037.
- chenodiol + PAPS => H+ + PAP + sulfochenodeoxycholate in the cytosol. MAR01729 (EC 2.8.2.14), encoded by SULT2A1.
- H2O + sulfochenodeoxycholate => chenodiol + H+ + sulfate in the cytosol. MAR01730 (EC 3.1.6.2), encoded by STS. PMID 1606923, 10049998. Closed in the default model.
- 3alpha,7alpha-dihydroxy-5beta-cholestan-26-al + H2O + NADP+ <=> 3alpha,7alpha-dihydroxy-5beta-cholestanate + 2 H+ + NADPH in the cytosol. RE1807C (EC 5.3.3.8), no gene assigned. PMID 9660774.